Cardiolipin Biosynthesis CL(13:0/14:0/i-20:0/i-24:0) (SMP0225851)

Organism: Homo sapiens
Category: Metabolite Pathway / Metabolic

Reactions among these elements
1. Dihydroxyacetone phosphate + NADH => Glycerol 3-phosphate + NAD; catalysed by Glycerol-3-phosphate dehydrogenase [NAD(+)], cytoplasmic (GPD1)

Proteins
Glycerol-3-phosphate dehydrogenase [NAD(+)], cytoplasmic (GPD1, P21695); 1-Acyl-sn-glycerol-3-phosphate acyltransferase epsilon (AGPAT5, Q9NUQ2); Phosphatidate cytidylyltransferase 2 (CDS2, O95674); CDP-diacylglycerol--glycerol-3-phosphate 3-phosphatidyltransferase, mitochondrial (PGS1, Q32NB8); Phosphatidylglycerophosphatase and protein-tyrosine phosphatase 1 (PTPMT1, Q8WUK0); Cardiolipin synthase (CRLS1, Q9UJA2); Glycerol-3-phosphate acyltransferase

Genes in the diagram
GPAM

Metabolites
CDP-DG(i-20:0/i-24:0); Coenzyme A; Cytidine monophosphate; Cytidine triphosphate; Dihydroxyacetone phosphate; Glycerol 3-phosphate; Hydrogen Ion; NAD; NADH; PG(16:0/16:0); Phosphate; Pyrophosphate; Tetradecanoyl-CoA ; Tridecanoyl-CoA; Water

Summary
Cardiolipin (CL) is an important component of the inner mitochondrial membrane where it constitutes about 20% of the total lipid composition. It is essential for the optimal function of numerous enzymes that are involved in mitochondrial energy metabolism (Wikipedia). Cardiolipin biosynthesis occurs mainly in the mitochondria, but there also exists an alternative synthesis route for CDP-diacylglycerol that takes place in the endoplasmic reticulum. This second route may supplement this pathway. All membrane-localized enzymes are coloured dark green in the image. First, dihydroxyacetone phosphate (or glycerone phosphate) from glycolysis is used by the cytosolic enzyme glycerol-3-phosphate dehydrogenase [NAD(+)] to synthesize sn-glycerol 3-phosphate. Second, the mitochondrial outer membrane enzyme glycerol-3-phosphate acyltransferase esterifies an acyl-group to the sn-1 position of sn-glycerol 3-phosphate to form 1-acyl-sn-glycerol 3-phosphate (lysophosphatidic acid or LPA). Third, the enzyme 1-acyl-sn-glycerol-3-phosphate acyltransferase converts LPA into phosphatidic acid (PA or 1,2-diacyl-sn-glycerol 3-phosphate) by esterifying an acyl-group to the sn-2 position of the glycerol backbone. PA is then transferred to the inner mitochondrial membrane to continue cardiolipin synthesis. Fourth, magnesium-dependent phosphatidate cytidylyltransferase catalyzes the conversion of PA into CDP-diacylglycerol. Fifth, CDP-diacylglycerol--glycerol-3-phosphate 3-phosphatidyltransferase synthesizes phosphatidylglycerophosphate (PGP). Sixth, phosphatidylglycerophosphatase and protein-tyrosine phosphatase dephosphorylates PGP to form phosphatidylglycerol (PG). Last, cardiolipin synthase catalyzes the synthesis of cardiolipin by transferring a phosphatidyl group from a second CDP-diacylglycerol to PG. It requires a divalent metal cation cofactor.

References
PMID 16678169, PMID 21173190, PMID 22409430, PMID 18238778, PMID 24549054, PMID 7772607, PMID 14702039, PMID 17974005